Brevibacterium_linens_Metacyc (JunGeng/Microbiota-D3): flavin biosynthesis III (fungi)
Organism: Brevibacterium linens
4 reactions and 3 genes.

1. GTP cyclohydrolase II, EC 3.5.4.25
   GTP + 3 H2O -> 2,5-diamino-6-(5-phospho-D-ribosylamino)pyrimidin-4(3H)-one + formate + diphosphate + 2 H+  (system)
   Genes: WP_062862807.1

2. riboflavin kinase, EC 2.7.1.26
   ATP + riboflavin -> ADP + FMN + H+  (system)
   Genes: WP_062861953.1

3. FAD synthetase;FMN adenylyltransferase, EC 2.7.7.2
   ATP + FMN + H+ -> FAD + diphosphate  (system)
   Genes: WP_062861953.1

4. 6,7-dimethyl-8-ribityllumazine synthase, EC 2.5.1.78
   5-amino-6-(D-ribitylamino)uracil + 1-deoxy-L-glycero-tetrulose 4-phosphate -> 6,7-dimethyl-8-(1-D-ribityl)lumazine + H+ + phosphate + 2 H2O  (system)
   Genes: WP_062862530.1

Genes: WP_062862807.1, WP_062861953.1, WP_062862530.1